Glycine, Serine and threonine metabolism in Klebsiella pneumoniae strain KP9722
Subsystem of iYL1228 strain model KP9722, a genome-scale metabolic model of Klebsiella pneumoniae strain KP9722. It holds 3 reactions and 1 gene.

- Aminoacetone + H+ + Nicotinamide adenine dinucleotide - reduced -> 1-Aminopropan-2-ol + Nicotinamide adenine dinucleotide in the cytosol. Aminopropanol dehydrogenase reversible (EC 1.1.1.75, 2.3.1.37), no gene assigned.
- Hydrogen sulfide + L-Serine <-> L-Cysteine + H2O in the cytosol. L-cysteine (EC 4.2.1.22, 4.4.1.1), encoded by KPN_03409.
- L-Homocysteine + L-Serine -> L-Cystathionine + H2O in the cytosol. Cystathionine beta synthase (EC 4.2.1.22), encoded by KPN_03409.